blankName (saracardoso/Metabolic_Models): Transport reactions (part 12 of 21)
Organism: Homo sapiens
4034 reactions and 586 genes.

2062. MAR02082
   estrone-3,4-quinone [cytosol] <=> estrone-3,4-quinone [peroxisome]

2063. MAR02093
   17beta-estradiol-3,4-quinone [cytosol] <=> 17beta-estradiol-3,4-quinone [peroxisome]

2064. MAR02104
   17beta-estradiol-2,3-quinone [cytosol] <=> 17beta-estradiol-2,3-quinone [peroxisome]

2065. MAR02407
   (6Z,9Z,12Z,15Z,18Z)-tetracosapentaenoyl-CoA [cytosol] <=> (6Z,9Z,12Z,15Z,18Z)-tetracosapentaenoyl-CoA [peroxisome]
   Genes: ABCD1

2066. MAR02509
   (6Z,9Z,12Z,15Z,18Z,21Z)-tetracosahexaenoyl-CoA [cytosol] <=> (6Z,9Z,12Z,15Z,18Z,21Z)-tetracosahexaenoyl-CoA [peroxisome]
   Genes: ABCD1

2067. MAR02547
   5-oxo-EPE [cytosol] <=> 5-oxo-EPE [peroxisome]

2068. MAR03008
   ATP [cytosol] + H2O [cytosol] + propanoyl-CoA [cytosol] => ADP [cytosol] + H+ [cytosol] + Pi [cytosol] + propanoyl-CoA [peroxisome]
   Genes: IDH3G or PDZD4 or ABCD1 or SLC6A8 or PNCK or DUSP9 or SSR4 or SRPK3 or BCAP31 or PLXNB3 or L1CAM
   Evidence: PMID 18619829 Closed in the default model.

2069. MAR03017
   (13Z)-eicosenoyl-CoA [cytosol] + ATP [cytosol] + H2O [cytosol] => (13Z)-eicosenoyl-CoA [peroxisome] + ADP [cytosol] + H+ [cytosol] + Pi [cytosol]
   Genes: IDH3G or PDZD4 or ABCD1 or SLC6A8 or PNCK or DUSP9 or SSR4 or SRPK3 or BCAP31 or PLXNB3 or L1CAM
   Evidence: PMID 18619829

2070. MAR03018
   tricosanoyl-CoA [cytosol] => tricosanoyl-CoA [peroxisome]
   Genes: ABCD1 Closed in the default model.

2071. MAR03020
   (15Z)-tetracosenoyl-CoA [cytosol] => (15Z)-tetracosenoyl-CoA [peroxisome]
   Genes: ABCD1

2072. MAR03021
   12,15,18,21-tetracosatetraenoyl-CoA [cytosol] => 12,15,18,21-tetracosatetraenoyl-CoA [peroxisome]
   Genes: ABCD1 Closed in the default model.

2073. MAR03022
   hexacosanoyl-CoA [cytosol] <=> hexacosanoyl-CoA [peroxisome]
   Genes: ABCD1
   Evidence: PMID 18757502

2074. MAR03023
   hexacosenoyl-CoA [cytosol] => hexacosenoyl-CoA [peroxisome]
   Genes: ABCD1

2075. MAR03024
   (9Z,12Z,15Z,18Z,21Z)-tetracosapentaenoyl-CoA [cytosol] <=> (9Z,12Z,15Z,18Z,21Z)-tetracosapentaenoyl-CoA [peroxisome]
   Genes: ABCD1

2076. MAR03025
   (9Z,12Z,15Z,18Z)-tetracosatetraenoyl-CoA [cytosol] <=> (9Z,12Z,15Z,18Z)-tetracosatetraenoyl-CoA [peroxisome]
   Genes: ABCD1

2077. MAR03473
   AMP [peroxisome] + ATP [cytosol] => AMP [cytosol] + ATP [peroxisome]
   Genes: SLC25A17
   Evidence: PMID 16756494, 9874197, 12445829, 14598172, 18406340, 9759482

2078. MAR03947
   H2O2 [cytosol] => H2O2 [peroxisome] Closed in the default model.

2079. MAR03948
   isopentenyl-pPP [cytosol] <=> isopentenyl-pPP [peroxisome]

2080. MAR04469
   hydroxypyruvate [cytosol] => hydroxypyruvate [peroxisome] Closed in the default model.

2081. MAR04890
   H2O [cytosol] => H2O [peroxisome]
   Evidence: PMID 3888072, 4684694 Closed in the default model.

2082. MAR04900
   O2 [cytosol] <=> O2 [peroxisome]

2083. MAR04908
   ADP [cytosol] + ATP [peroxisome] <=> ADP [peroxisome] + ATP [cytosol]
   Genes: NME1-NME2 or NME3 or NME4 or NME5 or NME7 or AK9 or NME6 or NME1 or NME2
   Evidence: PMID 1459, 18406340, 8132483, 14598172

2084. MAR04915
   CoA [cytosol] => CoA [peroxisome]
   Evidence: PMID 14598172 Closed in the default model.

2085. MAR04924
   CO2 [cytosol] <=> CO2 [peroxisome]
   Evidence: PMID 3888072, 911815

2086. MAR04945
   formyl-CoA [cytosol] <=> formyl-CoA [peroxisome]
   Evidence: PMID 11300510, 16171773, 18288723, 3768436, 911815

2087. MAR05344
   H+ [cytosol] + Pi [cytosol] => H+ [peroxisome] + Pi [peroxisome]
   Evidence: PMID 8691743 Closed in the default model.

2088. MAR05346
   PPi [cytosol] <=> PPi [peroxisome]
   Evidence: PMID 3031070, 6253473

2089. MAR05362
   propanoyl-CoA [cytosol] => propanoyl-CoA [peroxisome] Closed in the default model.

2090. MAR05453
   Na+ [cytosol] => Na+ [peroxisome] Closed in the default model.

2091. MAR07590
   acylglycerone-phosphate [cytosol] <=> acylglycerone-phosphate [peroxisome]

2092. MAR07596
   alkyl-glycerone-3-phosphate [cytosol] <=> alkyl-glycerone-3-phosphate [peroxisome]

2093. MAR07707
   glyoxalate [cytosol] => glyoxalate [peroxisome] Closed in the default model.

2094. MAR07771
   NAD+ [peroxisome] => NAD+ [cytosol] Closed in the default model.

2095. MAR07775
   NADH [cytosol] => NADH [peroxisome] Closed in the default model.

2096. MAR07777
   NADP+ [peroxisome] => NADP+ [cytosol]

2097. MAR07779
   NADPH [cytosol] => NADPH [peroxisome]

2098. MAR07782
   ADP [cytosol] => ADP [peroxisome] Closed in the default model.

2099. MAR07783
   AMP [cytosol] => AMP [peroxisome] Closed in the default model.

2100. MAR07785
   ATP [cytosol] => ATP [peroxisome] Closed in the default model.

2101. MAR07788
   FADH2 [cytosol] => FADH2 [peroxisome] Closed in the default model.

2102. MAR07790
   FAD [cytosol] => FAD [peroxisome] Closed in the default model.

2103. MAR08020
   1-piperideine-6-carboxylate [cytosol] => 1-piperideine-6-carboxylate [peroxisome] Closed in the default model.

2104. MAR08359
   acetaldehyde [cytosol] <=> acetaldehyde [peroxisome]

2105. MAR08414
   O2- [cytosol] <=> O2- [peroxisome]

2106. MAR08754
   hypoxanthine [cytosol] => hypoxanthine [peroxisome] Closed in the default model.

2107. MAR08756
   ethanol [cytosol] <=> ethanol [peroxisome]

2108. MAR08860
   urate [peroxisome] => urate [cytosol] Closed in the default model.

2109. MAR08926
   NH3 [cytosol] <=> NH3 [peroxisome]

2110. MAR09181
   D-arginine [cytosol] <=> D-arginine [peroxisome]

2111. MAR09680
   OAA [peroxisome] <=> OAA [cytosol]

2112. Transport of Oxaloacetate, Proton Symport
   H+ [cytosol] + OAA [cytosol] => H+ [extracellular] + OAA [extracellular]
   Evidence: PMID 10722937 Closed in the default model.

2113. MAR01090
   acetyl-CoA [cytosol] <=> acetyl-CoA [nucleus]

2114. MAR01095
   H+ [cytosol] <=> H+ [nucleus]

2115. MAR04274
   deamido-NAD [cytosol] <=> deamido-NAD [nucleus]

2116. MAR04277
   NH3 [cytosol] <=> NH3 [nucleus]

2117. MAR04535
   CMP-N-acetylneuraminate [cytosol] <=> CMP-N-acetylneuraminate [nucleus]
   Genes: SLC35A1

2118. MAR04893
   H2O [cytosol] <=> H2O [nucleus]

2119. MAR04904
   O2 [cytosol] <=> O2 [nucleus]

2120. MAR04916
   CoA [cytosol] <=> CoA [nucleus]
   Evidence: PMID 14598172

2121. MAR05422
   PPi [cytosol] <=> PPi [nucleus]

2122. MAR05423
   CTP [cytosol] <=> CTP [nucleus]

2123. MAR06617
   thioredoxin [cytosol] <=> thioredoxin [nucleus]

2124. MAR06619
   oxidized thioredoxin [cytosol] <=> oxidized thioredoxin [nucleus]

2125. MAR07653
   5-pp-inspP5 [cytosol] => 5-pp-inspP5 [nucleus] Closed in the default model.

2126. MAR07664
   biocytin [cytosol] => biocytin [nucleus] Closed in the default model.

2127. MAR07712
   AMP [cytosol] <=> AMP [nucleus]

2128. MAR07763
   H2O2 [cytosol] <=> H2O2 [nucleus]

2129. MAR07764
   Pi [cytosol] <=> Pi [nucleus]

2130. MAR07765
   SAM [cytosol] <=> SAM [nucleus]

2131. MAR07767
   SAH [cytosol] <=> SAH [nucleus]

2132. MAR07773
   NAD+ [cytosol] <=> NAD+ [nucleus]

2133. MAR07786
   ATP [cytosol] <=> ATP [nucleus]

2134. MAR07792
   GTP [cytosol] <=> GTP [nucleus]

2135. MAR07795
   ITP [cytosol] <=> ITP [nucleus]

2136. MAR07796
   UTP [cytosol] <=> UTP [nucleus]
   Genes: (NUP160 and NUP133 and NUP37 and NUP98 and NUP107 and NUP43 and NUP85) or NUP50 or NUP188 or NUP93 or NUP88 or NUP155 or NUP153 or NUP214 or NUP210 or NUP42 or NUP54 or NUP58 or NUP210L or RANBP2 or NUP205 or NUP35 or NUP62CL or NUP62 or LENG9

2137. MAR07855
   dITP [cytosol] <=> dITP [nucleus]

2138. MAR07857
   dTTP [cytosol] => dTTP [nucleus] Closed in the default model.

2139. MAR07860
   dCTP [cytosol] <=> dCTP [nucleus]

2140. MAR07877
   dIDP [cytosol] <=> dIDP [nucleus]

2141. MAR08024
   [protein]-L-lysine [cytosol] => [protein]-L-lysine [nucleus] Closed in the default model.

2142. MAR08028
   [protein]-N6,N6,N6-trimethyl-L-lysine [nucleus] => [protein]-N6,N6,N6-trimethyl-L-lysine [endoplasmic reticulum]

2143. MAR08082
   cGMP [cytosol] => cGMP [nucleus] Closed in the default model.

2144. MAR08412
   O2- [cytosol] <=> O2- [nucleus]

2145. MAR08639
   DNA [cytosol] <=> DNA [nucleus]
   Genes: NUP160 and TPR and NDC1 and NUP133 and NUP37 and SEH1L and NUP50 and AAAS and NUP188 and RAE1 and NUP93 and NUP88 and NUP98 and NUP107 and NUP155 and GLE1 and NUP43 and NUP153 and NUP85 and NUP214 and NUP210 and NUP42 and NUP54 and NUP58 and RANBP2 and AHCTF1 and NUP205 and SEC13 and DDX19B and NUP35 and POM121 and NUP62

2146. MAR08789
   nicotinamide D-ribonucleotide [cytosol] <=> nicotinamide D-ribonucleotide [nucleus]

2147. MAR08837
   phosphatidylinositol-4,5-bisphosphate [cytosol] => phosphatidylinositol-4,5-bisphosphate [nucleus] Closed in the default model.

2148. MAR08838
   1-phosphatidyl-1D-myo-inositol-4-phosphate [cytosol] <=> 1-phosphatidyl-1D-myo-inositol-4-phosphate [nucleus]

2149. MAR08839
   1D-myo-inositol-1,3,4,5,6-pentakisphosphate [cytosol] <=> 1D-myo-inositol-1,3,4,5,6-pentakisphosphate [nucleus]

2150. MAR08840
   1D-myo-inositol-1,3,4,6-tetrakisphosphate [cytosol] <=> 1D-myo-inositol-1,3,4,6-tetrakisphosphate [nucleus]

2151. MAR08841
   1D-myo-inositol-1,4-bisphosphate [cytosol] => 1D-myo-inositol-1,4-bisphosphate [nucleus] Closed in the default model.

2152. MAR08842
   inositol-1-phosphate [cytosol] => inositol-1-phosphate [nucleus] Closed in the default model.

2153. MAR08843
   myo-inositol-hexakisphosphate [cytosol] => myo-inositol-hexakisphosphate [nucleus] Closed in the default model.

2154. MAR08844
   1D-myo-inositol-bisdiphosphate-tetrakisphosphate [cytosol] => 1D-myo-inositol-bisdiphosphate-tetrakisphosphate [nucleus] Closed in the default model.

2155. MAR08845
   triphosphate [cytosol] <=> triphosphate [nucleus]

2156. MAR08909
   IDP [cytosol] <=> IDP [nucleus]

2157. MAR09673
   tetrahydrobiopterin [nucleus] <=> tetrahydrobiopterin [cytosol]

2158. Transport of 5,6,7,8-Tetrahydrobiopterin
   tetrahydrobiopterin [cytosol] <=> tetrahydrobiopterin [extracellular]
   Evidence: PMID 24870542

2159. MAR09674
   1,2-diacylglycerol-LD-TAG pool [nucleus] => 1,2-diacylglycerol-LD-TAG pool [cytosol]

2160. Diacylglycerol Transport, EC 2.7.1.107
   1,2-diacylglycerol-LD-TAG pool [extracellular] <=> 1,2-diacylglycerol-LD-TAG pool [cytosol]

2161. MAR00769
   glucosylceramide pool [cytosol] => glucosylceramide pool [lysosome] Closed in the default model.

2162. MAR00791
   D-galactosyl-N-acylsphingosine [cytosol] <=> D-galactosyl-N-acylsphingosine [lysosome]

2163. MAR00796
   SM pool [cytosol] <=> SM pool [lysosome]

2164. MAR05249
   SM pool [lysosome] => SM pool [endoplasmic reticulum]

2165. MAR00798
   sphingosine [cytosol] <=> sphingosine [lysosome]

2166. MAR00802
   globotriaosylceramide [cytosol] => globotriaosylceramide [lysosome] Closed in the default model.

2167. MAR00831
   GM1 [cytosol] <=> GM1 [lysosome]

2168. MAR00913
   psychosine [cytosol] <=> psychosine [lysosome]

2169. MAR00929
   PAPS [cytosol] <=> PAPS [lysosome]

2170. MAR02087
   4-hydroxy-17beta-estradiol [cytosol] <=> 4-hydroxy-17beta-estradiol [lysosome]

2171. MAR02090
   17beta-estradiol-3,4-semiquinone [cytosol] <=> 17beta-estradiol-3,4-semiquinone [lysosome]

2172. MAR02101
   17beta-estradiol-2,3-semiquinone [cytosol] <=> 17beta-estradiol-2,3-semiquinone [lysosome]

2173. MAR03987
   chitobiose [extracellular] => chitobiose [lysosome]
   Evidence: PMID 17267599

2174. MAR04887
   H2O [cytosol] => H2O [lysosome]
   Evidence: PMID 3888072, 4684694

2175. MAR04907
   ADP [lysosome] + ATP [cytosol] => ADP [cytosol] + ATP [lysosome]
   Genes: NME1-NME2 or NME3 or NME4 or NME5 or NME7 or AK9 or NME6 or NME1 or NME2
   Evidence: PMID 1459, 18406340, 8132483, 14598172

2176. MAR04962
   N-acetylglucosamine [lysosome] => N-acetylglucosamine [cytosol]
   Evidence: PMID 3988731, 6706970, 7050120

2177. MAR04960
   N-acetylglucosamine [cytosol] => N-acetylglucosamine [endoplasmic reticulum]
   Evidence: PMID 3988731, 6706970, 7050120 Closed in the default model.

2178. MAR05047
   Pi [lysosome] => Pi [cytosol]
   Genes: SLC25A19
   Evidence: PMID 8691743

2179. MAR05048
   arginine [lysosome] => arginine [cytosol]
   Genes: SLC36A1
   Evidence: PMID 17466261, 7718542, 10049700, 10072483, 10391915, 10574970, 11004451, 11311135, 11389679, 11557028, 11564694, 11742812, 11827462, 12117417, 12824232, 14574404, 14770310, 7690540, 9751058, 9759917, 12883891, 16288981, 1904693, 4424190, 6432599, 9868191, 15465786, 16082501

2180. MAR05049
   asparagine [lysosome] => asparagine [cytosol]
   Genes: SLC36A1
   Evidence: PMID 11452978

2181. MAR05050
   aspartate [lysosome] => aspartate [cytosol]
   Genes: SLC36A1

2182. MAR05051
   cysteine [lysosome] => cysteine [cytosol]
   Genes: SLC36A1
   Evidence: PMID 911815

2183. MAR05052
   glutamine [lysosome] => glutamine [cytosol]
   Genes: SLC36A1
   Evidence: PMID 11311135, 11742806, 15280038, 16785209, 9829974

2184. MAR05053
   glycine [lysosome] => glycine [cytosol]
   Genes: SLC36A1
   Evidence: PMID 16171773, 911815 Closed in the default model.

2185. MAR05054
   histidine [lysosome] => histidine [cytosol]
   Genes: SLC36A1
   Evidence: PMID 14770310, 11004451, 15465786, 16082501, 17466261, 7718542, 10049700, 10072483, 10391915, 10574970, 11311135, 11389679, 11557028, 11564694, 11742812, 11827462, 12117417, 12824232, 14574404, 7690540, 9751058, 9759917, 12883891, 16288981, 1904693, 4424190, 6432599, 9868191 Closed in the default model.

2186. MAR05055
   leucine [lysosome] => leucine [cytosol]
   Genes: SLC36A1
   Evidence: PMID 911815, 12930836, 16288981

2187. MAR05056
   lysine [lysosome] => lysine [cytosol]
   Genes: SLC36A1
   Evidence: PMID 17466261, 7718542, 10049700, 10072483, 10391915, 10574970, 11004451, 11311135, 11389679, 11557028, 11564694, 11742812, 11827462, 12117417, 12824232, 14574404, 14770310, 7690540, 9751058, 9759917, 12883891, 16288981, 1904693, 4424190, 6432599, 9868191, 15465786, 16082501

2188. MAR05057
   methionine [lysosome] => methionine [cytosol]
   Genes: SLC36A1
   Evidence: PMID 12930836, 16288981, 911815, 10049700, 10574970, 11389679, 11557028, 11564694, 12824232, 14574404

2189. MAR05058
   phenylalanine [lysosome] => phenylalanine [cytosol]
   Genes: SLC36A1
   Evidence: PMID 10049700, 10574970, 11389679, 11557028, 11564694, 12824232, 14574404

2190. MAR05059
   proline [lysosome] => proline [cytosol]
   Genes: SLC36A1
   Evidence: PMID 11004451, 911815 Closed in the default model.

2191. MAR05060
   serine [lysosome] => serine [cytosol]
   Genes: SLC36A1
   Evidence: PMID 11004451, 911815

2192. MAR05061
   tryptophan [lysosome] => tryptophan [cytosol]
   Genes: SLC36A1

2193. MAR05062
   tyrosine [lysosome] => tyrosine [cytosol]
   Genes: OCA2 or SLC36A1
   Evidence: PMID 12930836, 16288981, 911815, 10049700, 10574970, 11389679, 11557028, 11564694, 12824232, 14574404

2194. MAR05063
   valine [lysosome] => valine [cytosol]
   Genes: SLC36A1

2195. MAR05064
   alanine [lysosome] => alanine [cytosol]
   Genes: SLC36A1
   Evidence: PMID 4684694, 911815 Closed in the default model.

2196. MAR05065
   isoleucine [lysosome] => isoleucine [cytosol]
   Genes: SLC36A1
   Evidence: PMID 11004451, 11078698, 11311135, 11742806, 16785209, 911815

2197. MAR05066
   threonine [lysosome] => threonine [cytosol]
   Genes: SLC36A1
   Evidence: PMID 911815

2198. MAR05067
   glutamate [lysosome] => glutamate [cytosol]
   Genes: SLC36A1

2199. MAR05226
   GM2A [cytosol] => GM2A [lysosome] Closed in the default model.

2200. MAR05228
   apocytochrome-C [cytosol] => apocytochrome-C [lysosome] Closed in the default model.

2201. MAR05230
   LPL [cytosol] => LPL [lysosome] Closed in the default model.

2202. MAR07199
   [protein]-L-serine [cytosol] => [protein]-L-serine [lysosome] Closed in the default model.

2203. MAR07198
   [protein]-L-serine [lysosome] <=> [protein]-L-serine [endoplasmic reticulum]

2204. MAR07432
   [protein]-L-serine [Golgi apparatus] <=> [protein]-L-serine [lysosome]

2205. MAR07252
   D-xylose [lysosome] => D-xylose [cytosol]

2206. MAR08867
   D-xylose [cytosol] <=> D-xylose [extracellular]
   Genes: SLC2A3

2207. MAR07283
   [protein]-L-asparagine [cytosol] <=> [protein]-L-asparagine [lysosome]

2208. MAR07284
   [protein]-L-asparagine [lysosome] <=> [protein]-L-asparagine [endoplasmic reticulum]

2209. MAR07430
   mannose [lysosome] => mannose [cytosol]

2210. MAR04973
   mannose [cytosol] => mannose [extracellular]
   Genes: SLC2A3 or SLC2A1 or SLC2A2
   Evidence: PMID 12750891 Closed in the default model.

2211. MAR04975
   mannose [extracellular] + Na+ [extracellular] => mannose [cytosol] + Na+ [cytosol]
   Genes: SLC5A9

2212. MAR07470
   UDP-N-acetyl-D-galactosamine [cytosol] <=> UDP-N-acetyl-D-galactosamine [lysosome]

2213. MAR07711
   AMP [cytosol] => AMP [lysosome] Closed in the default model.

2214. MAR07720
   CMP [cytosol] => CMP [lysosome] Closed in the default model.

2215. MAR07724
   dTMP [cytosol] => dTMP [lysosome] Closed in the default model.

2216. MAR07730
   CoA [cytosol] <=> CoA [lysosome]

2217. MAR07732
   dephospho-CoA [cytosol] <=> dephospho-CoA [lysosome]

2218. MAR07762
   H2O2 [cytosol] => H2O2 [lysosome] Closed in the default model.

2219. MAR07799
   ATP [cytosol] + 3 H+ [cytosol] + H2O [cytosol] => ADP [cytosol] + 4 H+ [lysosome] + Pi [cytosol]
   Genes: ATP6V0A1 or ATP6V1H or ATP6AP1 or ATP6V0A4 or TCIRG1 or ATP6V0B or ATP6V0D2 or ATP6V0D1 or ATP6V0A2 or ATP6V0C Closed in the default model.

2220. MAR07907
   de-Fuc form of PA6 [extracellular] => de-Fuc form of PA6 [lysosome]

2221. MAR07927
   10-formyl-THF [cytosol] <=> 10-formyl-THF [lysosome]

2222. MAR08118
   pentaglutamyl-folate(DHF) [cytosol] => pentaglutamyl-folate(DHF) [lysosome] Closed in the default model.

2223. MAR08131
   dihydrofolate [cytosol] <=> dihydrofolate [lysosome]

2224. MAR08196
   beta-GalNAc-globoside [cytosol] <=> beta-GalNAc-globoside [lysosome]

2225. MAR08200
   alpha-GalNAc-globoside [cytosol] <=> alpha-GalNAc-globoside [lysosome]

2226. MAR08203
   globoside [cytosol] => globoside [lysosome] Closed in the default model.

2227. MAR08208
   sulfatide galactocerebroside [cytosol] <=> sulfatide galactocerebroside [lysosome]

2228. MAR08216
   digalactosylceramide [cytosol] <=> digalactosylceramide [lysosome]

2229. MAR08370
   N-acetylgalactosamine [lysosome] => N-acetylgalactosamine [cytosol]

2230. MAR08193
   N-acetylgalactosamine [cytosol] <=> N-acetylgalactosamine [Golgi apparatus]

2231. N-Acetylgalactosamine Export
   N-acetylgalactosamine [cytosol] => N-acetylgalactosamine [extracellular]
   Evidence: PMID 25901891

2232. MAR08588
   maltose [cytosol] => maltose [lysosome] Closed in the default model.

2233. MAR08590
   maltotriose [cytosol] <=> maltotriose [lysosome]

2234. MAR08753
   methanol [cytosol] => methanol [lysosome] Closed in the default model.

2235. MAR08765
   galactose [lysosome] => galactose [cytosol]

2236. MAR04858
   galactose [cytosol] => galactose [extracellular]
   Genes: SLC2A3 or SLC2A1 or SLC2A8 or SLC2A2 or SLC2A10
   Evidence: PMID 11780753, 11882499, 12750891, 16669350, 1701966, 3399500 Closed in the default model.

2237. MAR08876
   galactose [extracellular] + Na+ [extracellular] => galactose [cytosol] + Na+ [cytosol]
   Genes: SLC5A9

2238. MAR08877
   galactose [extracellular] + 2 Na+ [extracellular] => galactose [cytosol] + 2 Na+ [cytosol]
   Genes: SLC5A1 Closed in the default model.

2239. Transport of D-Galactose from Extracellular Space to Cytosol of Mucosal Cells in Small Intestine
   ATP [cytosol] + galactose [extracellular] + H2O [cytosol] + 2 Na+ [extracellular] => ADP [cytosol] + galactose [cytosol] + H+ [cytosol] + 2 Na+ [cytosol] + Pi [cytosol]
   Genes: SLC5A1
   Evidence: PMID 20522896, 14642859 Closed in the default model.

2240. D-Galactose Transport via Proton Symport, EC 2.4.1.92
   galactose [extracellular] + 2 H+ [extracellular] => galactose [cytosol] + 2 H+ [cytosol]
   Genes: SLC5A1
   Evidence: PMID 11024018, 11034615, 12748858, 2490366, 8063771 Closed in the default model.

2241. MAR08858
   UDP [cytosol] <=> UDP [lysosome]

2242. MAR08875
   6-deoxy-L-galactose [lysosome] => 6-deoxy-L-galactose [cytosol]

2243. MAR08885
   glucose [lysosome] => glucose [cytosol]

2244. MAR05029
   glucose [cytosol] => glucose [extracellular]
   Genes: SLC2A3 or SLC2A9 or SLC2A1 or SLC2A11 or SLC2A8 or SLC5A2 or SLC2A5 or SLC2A12 or SLC2A6 or SLC2A2 or SLC2A14 or SLC2A4 or SLC2A7 or SLC2A10
   Evidence: PMID 11780753, 11780754, 11882499, 16314530, 16669350, 9770484 Closed in the default model.

2245. MAR05450
   glucose [extracellular] + Na+ [extracellular] => glucose [cytosol] + Na+ [cytosol]
   Genes: SLC5A9 or SLC5A2 or SLC5A12 or SLC5A10 or SLC5A11
   Evidence: PMID 12748858 Closed in the default model.

2246. MAR07675
   glucose [cytosol] <=> glucose [Golgi apparatus]
   Genes: SLC2A1

2247. MAR05027
   glucose [cytosol] <=> glucose [endoplasmic reticulum]
   Genes: SLC2A1
   Evidence: PMID 11780753, 11780754, 11882499, 16314530, 16669350, 9770484

2248. Glucose Transport via Membrane Vesicle, EC 3.2.1.31
   glucose [endoplasmic reticulum] => glucose [extracellular]
   Evidence: PMID 11882499 Closed in the default model.

2249. MAR08884
   glucose [extracellular] + 2 Na+ [extracellular] => glucose [cytosol] + 2 Na+ [cytosol]
   Genes: SLC5A1 Closed in the default model.

2250. Transport of D-Glucose  via Proton Symport, EC 3.2.1.50
   glucose [extracellular] + 2 H+ [extracellular] => glucose [cytosol] + 2 H+ [cytosol]
   Genes: SLC5A1
   Evidence: PMID 11024018, 11034615, 12748858, 2490366, 8063771 Closed in the default model.

2251. Transport of D-Glucose from Extracellular Space to Cytosol of Mucosal Cells in Small Intestine
   ATP [cytosol] + glucose [extracellular] + H2O [cytosol] + 2 Na+ [extracellular] => ADP [cytosol] + glucose [cytosol] + H+ [cytosol] + 2 Na+ [cytosol] + Pi [cytosol]
   Genes: SLC5A1
   Evidence: PMID 20522896, 14642859 Closed in the default model.

2252. MAR08908
   H+ [cytosol] + L-iduronic acid [cytosol] <=> H+ [lysosome] + L-iduronic acid [lysosome]
   Genes: SLC17A5

2253. MAR09672
   fatty acid pool [lysosome] => fatty acid pool [cytosol]

2254. MAR08720
   fatty acid pool [cytosol] => fatty acid pool [extracellular]

2255. fatty acid pool transport (Cytosol to Peroxisome)
   fatty acid pool [cytosol] <=> fatty acid pool [peroxisome]

2256. MAR00612
   CDP-diacylglycerol-LD-PI pool [lysosome] => CDP-diacylglycerol-LD-PI pool [endoplasmic reticulum]

2257. MAR04961
   N-acetylglucosamine [lysosome] => N-acetylglucosamine [endoplasmic reticulum]
   Evidence: PMID 3988731, 6706970, 7050120 Closed in the default model.

2258. MAR05250
   PI pool [lysosome] => PI pool [endoplasmic reticulum]

2259. MAR00467
   PI pool [cytosol] <=> PI pool [endoplasmic reticulum]

2260. MAR05251
   PC-LD pool [lysosome] => PC-LD pool [endoplasmic reticulum]

2261. MAR00461
   PC-LD pool [cytosol] <=> PC-LD pool [endoplasmic reticulum]
   Genes: PCTP

2262. MAR05252
   PE-LD pool [lysosome] => PE-LD pool [endoplasmic reticulum]

2263. Transport of Lysophosphatidylethanolamine
   2 PE-LD pool [cytosol] <=> 2 PE-LD pool [endoplasmic reticulum]
   Genes: FABP1
   Evidence: PMID 9555061, 18511927, 9054409, 9082452, 19019918

2264. MAR05253
   PS-LD pool [lysosome] => PS-LD pool [endoplasmic reticulum]

2265. MAR05255
   2-lysolecithin pool [lysosome] => 2-lysolecithin pool [endoplasmic reticulum]

2266. MAR00462
   2-lysolecithin pool [cytosol] <=> 2-lysolecithin pool [endoplasmic reticulum]

2267. MAR09738
   (10Z)-heptadecenoic acid [lysosome] => (10Z)-heptadecenoic acid [cytosol]

2268. MAR09739
   (11Z,14Z)-eicosadienoic acid [lysosome] => (11Z,14Z)-eicosadienoic acid [cytosol]

2269. MAR09740
   (11Z,14Z,17Z)-eicosatrienoic acid [lysosome] => (11Z,14Z,17Z)-eicosatrienoic acid [cytosol]

2270. MAR09741
   (13Z)-eicosenoic acid [lysosome] => (13Z)-eicosenoic acid [cytosol]

2271. MAR09742
   (13Z)-octadecenoic acid [lysosome] => (13Z)-octadecenoic acid [cytosol]

2272. MAR09743
   (13Z,16Z)-docosadienoic acid [lysosome] => (13Z,16Z)-docosadienoic acid [cytosol]

2273. MAR09744
   (4Z,7Z,10Z,13Z,16Z)-DPA [lysosome] => (4Z,7Z,10Z,13Z,16Z)-DPA [cytosol]

2274. MAR09745
   (6Z,9Z)-octadecadienoic acid [lysosome] => (6Z,9Z)-octadecadienoic acid [cytosol]

2275. MAR09746
   (6Z,9Z,12Z,15Z,18Z)-TPA [lysosome] => (6Z,9Z,12Z,15Z,18Z)-TPA [cytosol]

2276. MAR09747
   (6Z,9Z,12Z,15Z,18Z,21Z)-THA [lysosome] => (6Z,9Z,12Z,15Z,18Z,21Z)-THA [cytosol]

2277. MAR09748
   (7Z)-octadecenoic acid [lysosome] => (7Z)-octadecenoic acid [cytosol]

2278. MAR09749
   (7Z)-tetradecenoic acid [lysosome] => (7Z)-tetradecenoic acid [cytosol]

2279. MAR09750
   (9E)-tetradecenoic acid [lysosome] => (9E)-tetradecenoic acid [cytosol]

2280. MAR09751
   (9Z,12Z,15Z,18Z)-TTA [lysosome] => (9Z,12Z,15Z,18Z)-TTA [cytosol]

2281. MAR09752
   (9Z,12Z,15Z,18Z,21Z)-TPA [lysosome] => (9Z,12Z,15Z,18Z,21Z)-TPA [cytosol]

2282. MAR09753
   10,13,16,19-docosatetraenoic acid [lysosome] => 10,13,16,19-docosatetraenoic acid [cytosol]

2283. MAR09754
   10,13,16-docosatriynoic acid [lysosome] => 10,13,16-docosatriynoic acid [cytosol]

2284. MAR09755
   12,15,18,21-tetracosatetraenoic acid [lysosome] => 12,15,18,21-tetracosatetraenoic acid [cytosol]

2285. MAR09756
   13,16,19-docosatrienoic acid [lysosome] => 13,16,19-docosatrienoic acid [cytosol]

2286. MAR09757
   7-palmitoleic acid [lysosome] => 7-palmitoleic acid [cytosol]

2287. MAR09758
   8,11-eicosadienoic acid [lysosome] => 8,11-eicosadienoic acid [cytosol]

2288. MAR09759
   9-eicosenoic acid [lysosome] => 9-eicosenoic acid [cytosol]

2289. MAR09760
   9-heptadecylenic acid [lysosome] => 9-heptadecylenic acid [cytosol]

2290. MAR09761
   adrenic acid [lysosome] => adrenic acid [cytosol]

2291. MAR09762
   arachidonate [lysosome] => arachidonate [cytosol]

2292. MAR09763
   behenic acid [lysosome] => behenic acid [cytosol]

2293. MAR09764
   cerotic acid [lysosome] => cerotic acid [cytosol]

2294. MAR09765
   cis-cetoleic acid [lysosome] => cis-cetoleic acid [cytosol]

2295. MAR09766
   cis-erucic acid [lysosome] => cis-erucic acid [cytosol]

2296. MAR09767
   cis-gondoic acid [lysosome] => cis-gondoic acid [cytosol]

2297. MAR09768
   cis-vaccenic acid [lysosome] => cis-vaccenic acid [cytosol]

2298. MAR09769
   DHA [lysosome] => DHA [cytosol]

2299. MAR09770
   dihomo-gamma-linolenate [lysosome] => dihomo-gamma-linolenate [cytosol]

2300. MAR09771
   DPA [lysosome] => DPA [cytosol]

2301. MAR09772
   eicosanoate [lysosome] => eicosanoate [cytosol]

2302. MAR09773
   elaidate [lysosome] => elaidate [cytosol]

2303. MAR09774
   EPA [lysosome] => EPA [cytosol]

2304. MAR09775
   gamma-linolenate [lysosome] => gamma-linolenate [cytosol]

2305. MAR09776
   henicosanoic acid [lysosome] => henicosanoic acid [cytosol]

2306. MAR09777
   lauric acid [lysosome] => lauric acid [cytosol]

2307. MAR09778
   lignocerate [lysosome] => lignocerate [cytosol]

2308. MAR09779
   linoleate [lysosome] => linoleate [cytosol]

2309. MAR09780
   linolenate [lysosome] => linolenate [cytosol]

2310. MAR09781
   margaric acid [lysosome] => margaric acid [cytosol]

2311. MAR09782
   mead acid [lysosome] => mead acid [cytosol]

2312. MAR09783
   myristic acid [lysosome] => myristic acid [cytosol]

2313. MAR09784
   nervonic acid [lysosome] => nervonic acid [cytosol]

2314. MAR00339
   ATP [cytosol] + H2O [cytosol] + nervonic acid [cytosol] => ADP [cytosol] + H+ [cytosol] + nervonic acid [extracellular] + Pi [cytosol]
   Genes: ABCA1 Closed in the default model.

2315. MAR00336
   nervonic acid [extracellular] => nervonic acid [cytosol]
   Genes: SLC27A6 or FABP3 or SLC27A1 or CD36 or SLC27A3 or FABP2 or FABP1 or FABP7 or FABP5 or SLC27A4 or FABP6 or FABP4 or FABP12 or FABP9

2316. MAR08947, EC 6.2.1.-
   Na+ [extracellular] + nervonic acid [extracellular] => Na+ [cytosol] + nervonic acid [cytosol]
   Genes: SLC27A6 or SLC27A1 or SLC27A3 or SLC27A4 Closed in the default model.

2317. Transport of 15-Tetracosenoate, Diffusion
   ATP [cytosol] + H2O [cytosol] + nervonic acid [extracellular] => ADP [cytosol] + H+ [cytosol] + nervonic acid [cytosol] + Pi [cytosol]
   Genes: SLC27A5 or SLC27A6 or SLC27A1 or SLC27A2 or SLC27A3 or SLC27A4
   Evidence: PMID 16868315, 17901542, 16357361, 17495600 Closed in the default model.

2318. MAR09785
   nonadecylic acid [lysosome] => nonadecylic acid [cytosol]

2319. MAR00281
   ATP [cytosol] + H2O [cytosol] + nonadecylic acid [cytosol] => ADP [cytosol] + H+ [cytosol] + nonadecylic acid [extracellular] + Pi [cytosol]
   Genes: ABCA1 Closed in the default model.

2320. MAR00278
   nonadecylic acid [extracellular] => nonadecylic acid [cytosol]
   Genes: SLC27A6 or FABP3 or SLC27A1 or CD36 or SLC27A3 or FABP2 or FABP1 or FABP7 or FABP5 or SLC27A4 or FABP6 or FABP4 or FABP12 or FABP9

2321. MAR09786
   oleate [lysosome] => oleate [cytosol]

2322. MAR00265
   ATP [cytosol] + H2O [cytosol] + oleate [cytosol] => ADP [cytosol] + H+ [cytosol] + oleate [extracellular] + Pi [cytosol]
   Genes: ABCA1
   Evidence: PMID 16858612

2323. MAR00262
   oleate [extracellular] => oleate [cytosol]
   Genes: SLC27A6 or FABP3 or SLC27A1 or CD36 or SLC27A3 or FABP2 or FABP1 or FABP7 or FABP5 or SLC27A4 or FABP6 or FABP4 or FABP12 or FABP9
   Evidence: PMID 12883891, 12856180, 11023036, 1554704, 18021224, 4553030, 793184, 8725559, 8781017, 12739169 Closed in the default model.

2324. MAR08940, EC 6.2.1.-
   Na+ [extracellular] + oleate [extracellular] => Na+ [cytosol] + oleate [cytosol]
   Genes: SLC27A6 or SLC27A1 or SLC27A3 or SLC27A4 Closed in the default model.

2325. Uptake of Octadecenoate
   ATP [cytosol] + CoA [cytosol] + oleate [extracellular] => AMP [cytosol] + oleoyl-CoA [cytosol] + PPi [cytosol]
   Genes: SLC27A4
   Evidence: PMID 10518211, 20086080, 12856180, 26635907 Closed in the default model.

2326. Fatty Acid Intracellular Transport
   oleoyl-CoA [cytosol] <=> oleoyl-CoA [peroxisome]

2327. Postulated Transport Reaction, EC 2.3.1.86
   oleoyl-CoA [cytosol] => oleoyl-CoA [mitochondria] Closed in the default model.

2328. MAR09787
   omega-3-arachidonic acid [lysosome] => omega-3-arachidonic acid [cytosol]

2329. MAR00359
   ATP [cytosol] + H2O [cytosol] + omega-3-arachidonic acid [cytosol] => ADP [cytosol] + H+ [cytosol] + omega-3-arachidonic acid [extracellular] + Pi [cytosol]
   Genes: ABCA1 Closed in the default model.

2330. MAR00356
   omega-3-arachidonic acid [extracellular] => omega-3-arachidonic acid [cytosol]
   Genes: SLC27A6 or FABP3 or SLC27A1 or CD36 or SLC27A3 or FABP2 or FABP1 or FABP7 or FABP5 or SLC27A4 or FABP6 or FABP4 or FABP12 or FABP9

2331. MAR09788
   palmitate [lysosome] => palmitate [cytosol]

2332. MAR09789
   palmitolate [lysosome] => palmitolate [cytosol]

2333. MAR09790
   pentadecylic acid [lysosome] => pentadecylic acid [cytosol]

2334. MAR00215
   ATP [cytosol] + H2O [cytosol] + pentadecylic acid [cytosol] => ADP [cytosol] + H+ [cytosol] + pentadecylic acid [extracellular] + Pi [cytosol]
   Genes: ABCA1 Closed in the default model.

2335. MAR00212
   pentadecylic acid [extracellular] => pentadecylic acid [cytosol]
   Genes: SLC27A6 or FABP3 or SLC27A1 or CD36 or SLC27A3 or FABP2 or FABP1 or FABP7 or FABP5 or SLC27A4 or FABP6 or FABP4 or FABP12 or FABP9

2336. MAR09791
   physeteric acid [lysosome] => physeteric acid [cytosol]

2337. MAR00211
   ATP [cytosol] + H2O [cytosol] + physeteric acid [cytosol] => ADP [cytosol] + H+ [cytosol] + physeteric acid [extracellular] + Pi [cytosol]
   Genes: ABCA1

2338. MAR00208
   physeteric acid [extracellular] => physeteric acid [cytosol]
   Genes: SLC27A6 or FABP3 or SLC27A1 or CD36 or SLC27A3 or FABP2 or FABP1 or FABP7 or FABP5 or SLC27A4 or FABP6 or FABP4 or FABP12 or FABP9 Closed in the default model.

2339. MAR09792
   stearate [lysosome] => stearate [cytosol]

2340. MAR00253
   ATP [cytosol] + H2O [cytosol] + stearate [cytosol] => ADP [cytosol] + H+ [cytosol] + Pi [cytosol] + stearate [extracellular]
   Genes: ABCA1
   Evidence: PMID 16858612

2341. MAR00248
   stearate [extracellular] => stearate [cytosol]
   Genes: SLC27A6 or FABP3 or SLC27A1 or CD36 or SLC27A3 or FABP2 or FABP1 or FABP7 or FABP5 or SLC27A4 or FABP6 or FABP4 or FABP12 or FABP9
   Evidence: PMID 12883891, 12856180, 11023036, 1554704, 18021224, 4553030, 793184, 8725559, 8781017, 12739169 Closed in the default model.

2342. MAR08941, EC 6.2.1.-
   Na+ [extracellular] + stearate [extracellular] => Na+ [cytosol] + stearate [cytosol]
   Genes: SLC27A6 or SLC27A1 or SLC27A3 or SLC27A4 Closed in the default model.

2343. Uptake of Octadecanoate (N-C18:0)
   ATP [cytosol] + CoA [cytosol] + stearate [extracellular] => AMP [cytosol] + PPi [cytosol] + stearoyl-CoA [cytosol]
   Evidence: PMID 10518211, 20086080, 12856180, 26635907 Closed in the default model.

2344. Fatty Acid Intracellular Transport, EC 2.4.99.7
   stearoyl-CoA [cytosol] => stearoyl-CoA [peroxisome] Closed in the default model.

2345. Transport of Stearoyl Coenzyme A from Cytosol to Peroxisomes
   ATP [cytosol] + H2O [cytosol] + stearoyl-CoA [cytosol] => ADP [cytosol] + H+ [cytosol] + Pi [cytosol] + stearoyl-CoA [peroxisome]
   Genes: ABCD1 Closed in the default model.

2346. MAR09793
   stearidonic acid [lysosome] => stearidonic acid [cytosol]
   Genes: SLC27A5

2347. MAR00355
   ATP [cytosol] + H2O [cytosol] + stearidonic acid [cytosol] => ADP [cytosol] + H+ [cytosol] + Pi [cytosol] + stearidonic acid [extracellular]
   Genes: ABCA1 Closed in the default model.

2348. MAR00352
   stearidonic acid [extracellular] => stearidonic acid [cytosol]
   Genes: SLC27A6 or FABP3 or SLC27A1 or CD36 or SLC27A3 or FABP2 or FABP1 or FABP7 or FABP5 or SLC27A4 or FABP6 or FABP4 or FABP12 or FABP9

2349. MAR09794
   tricosanoic acid [lysosome] => tricosanoic acid [cytosol]

2350. MAR00329
   ATP [cytosol] + H2O [cytosol] + tricosanoic acid [cytosol] => ADP [cytosol] + H+ [cytosol] + Pi [cytosol] + tricosanoic acid [extracellular]
   Genes: ABCA1

2351. MAR00326
   tricosanoic acid [extracellular] => tricosanoic acid [cytosol]
   Genes: SLC27A6 or FABP3 or SLC27A1 or CD36 or SLC27A3 or FABP2 or FABP1 or FABP7 or FABP5 or SLC27A4 or FABP6 or FABP4 or FABP12 or FABP9 Closed in the default model.

2352. MAR09795
   tridecylic acid [lysosome] => tridecylic acid [cytosol]

2353. MAR00194
   ATP [cytosol] + H2O [cytosol] + tridecylic acid [cytosol] => ADP [cytosol] + H+ [cytosol] + Pi [cytosol] + tridecylic acid [extracellular]
   Genes: ABCA1 Closed in the default model.

2354. MAR00191
   tridecylic acid [extracellular] => tridecylic acid [cytosol]
   Genes: SLC27A6 or FABP3 or SLC27A1 or CD36 or SLC27A3 or FABP2 or FABP1 or FABP7 or FABP5 or SLC27A4 or FABP6 or FABP4 or FABP12 or FABP9

2355. MAR09796
   ximenic acid [lysosome] => ximenic acid [cytosol]

2356. MAR00347
   ATP [cytosol] + H2O [cytosol] + ximenic acid [cytosol] => ADP [cytosol] + H+ [cytosol] + Pi [cytosol] + ximenic acid [extracellular]
   Genes: ABCA1 Closed in the default model.

2357. MAR00344
   ximenic acid [extracellular] => ximenic acid [cytosol]
   Genes: SLC27A6 or FABP3 or SLC27A1 or CD36 or SLC27A3 or FABP2 or FABP1 or FABP7 or FABP5 or SLC27A4 or FABP6 or FABP4 or FABP12 or FABP9

2358. MAR00731
   ceramide pool [cytosol] => ceramide pool [Golgi apparatus]
   Genes: CERT1

2359. MAR00732
   CoA [cytosol] => CoA [Golgi apparatus] Closed in the default model.

2360. MAR00918
   UDP-galactose [cytosol] + UMP [Golgi apparatus] <=> UDP-galactose [Golgi apparatus] + UMP [cytosol]
   Genes: SLC35A3 or SLC35D2 or SLC35B4 or SLC35D2-HSD17B3

2361. MAR07715
   UMP [cytosol] => UMP [lysosome] Closed in the default model.

2362. MAR07204
   UDP-glucuronate [cytosol] + UMP [Golgi apparatus] <=> UDP-glucuronate [Golgi apparatus] + UMP [cytosol]

2363. MAR07433
   UDP-N-acetyl-D-galactosamine [cytosol] + UMP [Golgi apparatus] <=> UDP-N-acetyl-D-galactosamine [Golgi apparatus] + UMP [cytosol]
   Genes: SLC35A2

2364. MAR07434
   UDP-N-acetylglucosamine [cytosol] + UMP [Golgi apparatus] <=> UDP-N-acetylglucosamine [Golgi apparatus] + UMP [cytosol]
   Genes: SLC35D2 or SLC35D2-HSD17B3

2365. MAR04879
   UDP-glucose [cytosol] + UMP [endoplasmic reticulum] <=> UDP-glucose [endoplasmic reticulum] + UMP [cytosol]
   Evidence: PMID 9759482

2366. MAR04880
   UDP-glucuronate [cytosol] + UMP [endoplasmic reticulum] <=> UDP-glucuronate [endoplasmic reticulum] + UMP [cytosol]
   Genes: SLC35D1
   Evidence: PMID 9759482

2367. MAR08859
   UMP [cytosol] => UMP [endoplasmic reticulum] Closed in the default model.

2368. MAR04881
   UDP-N-acetylglucosamine [cytosol] + UMP [endoplasmic reticulum] => UDP-N-acetylglucosamine [endoplasmic reticulum] + UMP [cytosol]
   Genes: SLC35D2 or SLC35D2-HSD17B3
   Evidence: PMID 12759756, 17466261, 9759482